One subsystem of blankName (saracardoso/Metabolic_Models), a genome-scale metabolic model of Homo sapiens: 94 reactions and 109 genes.

- ATP + glycerol → ADP + H+ + sn-glycerol-3-phosphate in the mitochondria. MAR00448 (EC 2.7.1.30), encoded by GK5 or GK2 or GK or GK3. PMID 6316940. KEGG R00847; MetaNetX MNXR100348. Closed in the default model.
- sn-glycerol-3-phosphate + acyl-CoA pool → CoA + 1-acylglycerol-3P pool in the mitochondria. MAR00579 (EC 2.3.1.15), encoded by GPAM or GPAT3 or GPAT4 or GPAT2. PMID 12573444, 17170135, 17389595. KEGG R00851.
- 1-acylglycerol-3P pool + acyl-CoA pool → CoA + phosphatidate-CL pool in the mitochondria. MAR00580 (EC 2.3.1.51), encoded by ABHD5 or AGPAT4 or MBOAT2 or AGPAT5 or AGPAT3 or AGPAT2 or MBOAT1 or LCLAT1 or AGPAT1. PMID 16620771. KEGG R02241.
- CTP + H+ + phosphatidate-CL pool → CDP-diacylglycerol-CL pool + PPi in the mitochondria. MAR00581 (EC 2.7.7.41), encoded by CDS2 or CDS1. PMID 1330695, 9115637.
- CDP-diacylglycerol-CL pool + sn-glycerol-3-phosphate → CMP + H+ + PGP-CL pool in the mitochondria. MAR00582 (EC 2.7.8.5), encoded by PGS1. PMID 10799718, 12531542, 566612.
- H2O + PGP-CL pool → PG-CL pool + Pi in the mitochondria. MAR00584 (EC 3.1.3.27), no gene assigned. PMID 10799718, 12531542, 566612.
- CDP-diacylglycerol-CL pool + PG-CL pool → CL pool + CMP + H+ in the mitochondria. MAR00586 (EC 2.7.8.-), encoded by CRLS1. PMID 10799718, 12531542, 1550861, 566612, 7833797. KEGG R02030; MetaNetX MNXR96794.
- DHAP + H+ + NADH → NAD+ + sn-glycerol-3-phosphate in the peroxisome. MAR00481 (EC 1.1.1.8), encoded by GPD1L or GPD1. PMID 17045662, 7772607. KEGG R00842; MetaNetX MNXR99876. Closed in the default model.
- 1-acylglycerol-3P pool + acyl-CoA pool → CoA + phosphatidate-LD-PC pool in the cytosol. MAR00589 (EC 2.3.1.51), encoded by ABHD5 or AGPAT4 or MBOAT2 or AGPAT5 or AGPAT3 or AGPAT2 or MBOAT1 or LCLAT1 or AGPAT1. PMID 16620771. KEGG R02241. Closed in the default model.
- H2O + phosphatidate-LD-PC pool → 1,2-diacylglycerol-LD-PC pool + Pi in the cytosol. MAR00597 (EC 3.1.3.4), encoded by PLPP1 or LPIN2 or PLPPR2 or PLPPR4 or PLPPR3 or LPIN3 or LPIN1 or PLPP2 or PLPP5 or PLPP3 or PLPP4. PMID 8403799, 9370313. KEGG R02239. Closed in the default model.
- 1,2-diacylglycerol-LD-PC pool + CDP-choline → CMP + H+ + PC-LD pool in the cytosol. MAR00625 (EC 2.7.8.2), encoded by CHPT1 or CEPT1. PMID 3029085, 6295501. MetaNetX MNXR96592. Closed in the default model.
- PC-LD pool + serine → choline + PS-LD pool in the cytosol. MAR00623 (EC 2.7.8.29), encoded by PTDSS1. PMID 10718344, 10600531. KEGG R07377.
- ATP + choline → ADP + H+ + phosphocholine in the cytosol. MAR00636 (EC 2.7.1.32), encoded by CHKB or CHKA. PMID 11964179, 1618328, 199433, 9370318. Rhea 12838, 12837; KEGG R01021; MetaNetX MNXR96702. Closed in the default model.
- CTP + H+ + phosphocholine → CDP-choline + PPi in the cytosol. MAR00638 (EC 2.7.7.15), encoded by PCYT1B or PCYT1A. PMID 10480912, 2557076, 8385107, 9593753. Rhea 18998, 18997; KEGG R01890; MetaNetX MNXR96686. Closed in the default model.
- 1,2-diacylglycerol-bile-PC pool + CDP-choline → bile-PC pool + CMP + H+ in the cytosol. MAR00468 (EC 2.7.8.2), encoded by CHPT1 or CEPT1. PMID 3029085, 6295501. MetaNetX MNXR96592. Closed in the default model.
- H2O + phosphocholine → choline + Pi in the cytosol. MAR08424 (EC 3.1.3.75), encoded by PHOSPHO1. Rhea 10493, 10492; KEGG R06871; MetaNetX MNXR96686. Closed in the default model.
- acetyl-CoA + choline → acetylcholine + CoA in the cytosol. MAR00640 (EC 2.3.1.6), encoded by CHAT. Rhea 18822, 18821; KEGG R01023; MetaNetX MNXR96666. Closed in the default model.
- acetylcholine + H2O → acetate + choline + H+ in the cytosol. MAR00641 (EC 3.1.1.7, 3.1.1.8), encoded by ACHE or BCHE. Rhea 17562, 17561; KEGG R01026. Closed in the default model.
- H+ + PS-LD pool → CO2 + PE-LD pool in the cytosol. MAR00627 (EC 4.1.1.65), encoded by PISD. KEGG R02055.
- PE-LD pool + serine → ethanolamine + PS-LD pool in the cytosol. MAR00622 (EC 2.7.8.29), encoded by PTDSS2. PMID 15052332. KEGG R07376; MetaNetX MNXR103291. Closed in the default model.
- ethanolamine → acetaldehyde + H+ + NH3 in the cytosol. MAR00647 (EC 4.3.1.7), no gene assigned. KEGG R00749; MetaNetX MNXR97968. Closed in the default model.
- ATP + ethanolamine → ADP + ethanolamine-phosphate + H+ in the cytosol. MAR00648 (EC 2.7.1.82), encoded by CHKB or CHKA or ETNK1 or ETNK2. PMID 216713, 9370318. KEGG R01468; MetaNetX MNXR97969. Closed in the default model.
- ethanolamine-phosphate + H2O → ethanolamine + Pi in the cytosol. MAR00649 (EC 3.1.3.75), encoded by PHOSPHO1. PMID 14983068. KEGG R06870; MetaNetX MNXR97976.
- CTP + ethanolamine-phosphate + H+ → CDP-ethanolamine + PPi in the cytosol. MAR00651 (EC 2.7.7.14), encoded by PCYT2. PMID 8385107. Rhea 24593, 24592; KEGG R02038; MetaNetX MNXR102498.
- 1,2-diacylglycerol-LD-PE pool + CDP-ethanolamine → CMP + H+ + PE-LD pool in the cytosol. MAR00614 (EC 2.7.8.1), encoded by CEPT1 or SELENOI. PMID 17132865. KEGG R02057; MetaNetX MNXR96611.
- H2O + PE-LD pool → ethanolamine + H+ + phosphatidate-LD-PE pool in the cytosol. MAR00642 (EC 3.1.4.4), encoded by PLD1 or PLD3 or PLD2 or PLD4. PMID 1869526. KEGG R02051. Closed in the default model.
- H2O + phosphatidate-LD-PE pool → 1,2-diacylglycerol-LD-PE pool + Pi in the cytosol. MAR00598 (EC 3.1.3.4), encoded by PLPP1 or LPIN2 or PLPPR2 or PLPPR4 or PLPPR3 or LPIN3 or LPIN1 or PLPP2 or PLPP5 or PLPP3 or PLPP4. PMID 8403799, 9370313. KEGG R02239.
- H2O + PE-LD pool → 1-acyl-PE pool + H+ + fatty acid pool in the cytosol. MAR00643 (EC 3.1.1.4), encoded by PLA2G10 or PLA2G3 or PLA2G4C or PLA2G4A or PLA2G2D or PLA2G12A or PLA2G5 or PLA2G12B or PLA2G2F or PLA2G4D or PLB1 or PLA2G4F or JMJD7-PLA2G4B or PLA2G1B or PLAAT3 or PLA2G6 or PLA2G2C or PLA2G4E or PLA2G2A or PLA2G2E or PLA2G4B. KEGG R02053. Closed in the default model.
- 1-acyl-PE pool + acyl-CoA pool → CoA + PE-LD pool in the cytosol. MAR00644 (EC 2.3.1.23), encoded by LPCAT2 or LPCAT3 or LPCAT1 or LPCAT4. KEGG R04480; MetaNetX MNXR108914. Closed in the default model.
- PE-LD pool + SAM → H+ + PE-NME-LD pool + SAH in the cytosol. MAR00653 (EC 2.1.1.17), encoded by PEMT. KEGG R02056; MetaNetX MNXR107293.
- PE-NME-LD pool + SAM → H+ + PPE-NME2-LD pool + SAH in the cytosol. MAR00654 (EC 2.1.1.17), encoded by PEMT. PMID 12431977. KEGG R03424; MetaNetX MNXR103445.
- PPE-NME2-LD pool + SAM → H+ + PC-LD pool + SAH in the cytosol. MAR00657 (EC 2.1.1.17), encoded by PEMT. PMID 12431977. KEGG R01320; MetaNetX MNXR103938.
- H2O + PC-LD pool → choline + H+ + phosphatidate-LD-PC pool in the cytosol. MAR00629 (EC 3.1.4.4), encoded by PLD1 or PLD3 or PLD2 or PLD4 or PLD6. PMID 10425394, 10818442, 1869526. KEGG R01310. Closed in the default model.
- H2O + PC-LD pool → 2-lysolecithin pool + H+ + fatty acid pool in the cytosol. MAR00630 (EC 3.1.1.4), encoded by PLA2G10 or PLA2G3 or PLA2G4C or PLA2G4A or PLA2G2D or PLA2G12A or PLA2G5 or PLA2G12B or PLA2G2F or PLA2G4D or PLB1 or PLA2G4F or JMJD7-PLA2G4B or PLA2G1B or PLAAT3 or PLA2G6 or PLA2G2C or PLA2G4E or PLA2G2A or PLA2G2E or PLA2G4B. PMID 11275266, 14744027, 7356635. KEGG R01315. Closed in the default model.
- 2-lysolecithin pool + acyl-CoA pool → CoA + PC-LD pool in the cytosol. MAR00632 (EC 2.3.1.23), encoded by LPCAT2 or LPCAT3 or LPCAT1 or LPCAT4. KEGG R01318; MetaNetX MNXR106921. Closed in the default model.
- cholesterol + PC-LD pool → 2-lysolecithin pool + cholesterol-ester pool in the cytosol. MAR00634 (EC 2.3.1.43), encoded by LCAT. PMID 4335615, 4340992, 9829992. KEGG R02114; MetaNetX MNXR107314, MNXR124321. Closed in the default model.
- 2-lysolecithin pool + H2O → H+ + sn-glycerol-3-PC + fatty acid pool in the cytosol. MAR00633 (EC 3.1.1.5), encoded by LYPLA2 or PNPLA6 or PLA2G15 or LGALS13 or CLC or PLA2G4A or LYPLA1 or PNPLA7 or PNPLA8 or PLB1 or ASPG or CLCF1. KEGG R02746.
- H2O + sn-glycerol-3-PC → choline + H+ + sn-glycerol-3-phosphate in the cytosol. MAR00635 (EC 3.1.4.2), encoded by GPCPD1. KEGG R01030. Closed in the default model.
- sn-glycerol-3-phosphate [cytosol] + ubiquinone [mitochondria] → DHAP [cytosol] + ubiquinol [mitochondria]. MAR00483 (EC 1.1.5.3), encoded by GPD2. PMID 11955283, 2115809, 2923620, 3338458, 340460, 8401296, 8549872, 8579375, 9171333, 9244403, 9559543. KEGG R00849; MetaNetX MNXR106713. Closed in the default model.
- DHAP + H+ + NADPH → NADP+ + sn-glycerol-3-phosphate in the cytosol. MAR00478 (EC 1.1.1.94), encoded by GPD1. PMID 16460752. Rhea 11094, 11092; KEGG R00844; MetaNetX MNXR99876. Closed in the default model.
- FAD + sn-glycerol-3-phosphate → DHAP + FADH2 in the cytosol. MAR00482 (EC 1.1.5.3), encoded by GPD2. KEGG R00848; MetaNetX MNXR99875. Closed in the default model.
- DHAP + H+ + NADH → NAD+ + sn-glycerol-3-phosphate in the cytosol. MAR00479 (EC 1.1.1.8), encoded by GPD1L or GPD1. PMID 17045662, 7772607. KEGG R00842; MetaNetX MNXR99876. Closed in the default model.
- sn-glycerol-3-phosphate + CDP-diacylglycerol-CL pool → CMP + H+ + PGP-CL pool in the cytosol. Phosphatidyl-CMP: Glycerophosphate Phosphatidyltransferase (EC 2.7.8.11), encoded by PGS1. PMID 10799718. MetaNetX MNXR102578.
- H2O + PGP-CL pool → Pi + PG-CL pool in the cytosol. Phosphatidylglycerol Phosphate Phosphatase (Homo Sapiens) (EC 3.1.3.27), encoded by PTPMT1. PMID 10799718. MetaNetX MNXR102585.
- PG-CL pool + CDP-diacylglycerol-CL pool → CL pool + CMP + H+ in the cytosol. Cardiolipin Synthase (Homo Sapiens) (EC 2.3.1.21), encoded by CRLS1. PMID 10799718. MetaNetX MNXR96795.
- H2O + sn-glycerol-3-PC → glycerol + H+ + phosphocholine in the cytosol. MAR09805 (EC 3.1.4.38), encoded by ENPP6. KEGG R02591; MetaNetX MNXR107601. Closed in the default model.
- ATP + glycerol → ADP + H+ + sn-glycerol-3-phosphate in the cytosol. MAR00450 (EC 2.7.1.30), encoded by GK5 or GK2 or GK or GK3. PMID 15845384, 6316940. KEGG R00847; MetaNetX MNXR100348. Closed in the default model.
- H2O + sn-glycerol-3-PC → choline + H+ + Glycerol 2-Phosphate in the cytosol. Glycerophosphocholine Phosphodiesterase (EC 3.1.4.2), encoded by GPCPD1. PMID 182119, 3829393. Closed in the default model.
- alkyl-glycerone-3-phosphate + 2 H+ + NADPH + fatty acid pool → 2-acyl-1-alkyl-sn-glycero-3-phosphate + H2O + NADP+ in the cytosol. MAR07597, no gene assigned. MetaNetX MNXR95541. Closed in the default model.
- 1-acyl-PE pool + H2O → H+ + sn-glycerol-3-PE + fatty acid pool in the cytosol. MAR00645 (EC 3.1.1.5), encoded by LYPLA2 or PNPLA6 or PLA2G15 or LGALS13 or CLC or PLA2G4A or LYPLA1 or PNPLA7 or PNPLA8 or PLB1 or ASPG or CLCF1. KEGG R03416. Closed in the default model.
- H2O + sn-glycerol-3-PE → ethanolamine + H+ + sn-glycerol-3-phosphate in the cytosol. MAR00646 (EC 3.1.4.2), encoded by GPCPD1. KEGG R01470; MetaNetX MNXR100411. Closed in the default model.
- 1,2-diacylglycerol-LD-PS pool + CDP-ethanolamine → CMP + H+ + PE-PS-LD pool in the cytosol. MAR00615 (EC 2.7.8.1), encoded by CEPT1 or SELENOI. PMID 17132865. KEGG R02057; MetaNetX MNXR96611. Closed in the default model.
- CO2 + PE-PS-LD pool → H+ + PS-LD pool in the cytosol. MAR00616 (EC 4.1.1.65), encoded by PISD. PMID 15052332, 6859873, 9211308. KEGG R02055. Closed in the default model.
- H2O + PS-LD pool → H+ + phosphatidate-LD-PS pool + serine in the cytosol. MAR00660 (EC 3.1.4.4), encoded by PLD1 or PLD3 or PLD2 or PLD4. PMID 11182251. MetaNetX MNXR103867. Closed in the default model.
- H2O + phosphatidate-LD-PS pool → 1,2-diacylglycerol-LD-PS pool + Pi in the cytosol. MAR00599 (EC 3.1.3.4), encoded by PLPP1 or LPIN2 or PLPPR2 or PLPPR4 or PLPPR3 or LPIN3 or LPIN1 or PLPP2 or PLPP5 or PLPP3 or PLPP4. PMID 8403799, 9370313. KEGG R02239.
- ethanolamine-phosphate + SAM → H+ + N-methylethanolamine-phosphate + SAH in the cytosol. MAR04627 (EC 2.1.1.103), encoded by CYP27A1. PMID 2403362. KEGG R02037; MetaNetX MNXR105345. Closed in the default model.
- N-methylethanolamine-phosphate + SAM → 2 H+ + phosphodimethylethanolamine + SAH in the cytosol. MAR04838 (EC 2.1.1.103), encoded by CYP27A1. PMID 2403362. KEGG R06868; MetaNetX MNXR105385. Closed in the default model.
- phosphodimethylethanolamine + SAM → phosphocholine + SAH in the cytosol. MAR04839 (EC 2.1.1.103), encoded by CYP27A1. PMID 2403362. KEGG R06869; MetaNetX MNXR105386. Closed in the default model.
- 1-acylglycerol-3P pool + acyl-CoA pool → CoA + phosphatidate-LD-PE pool in the cytosol. MAR00590 (EC 2.3.1.51), encoded by ABHD5 or AGPAT4 or MBOAT2 or AGPAT5 or AGPAT3 or AGPAT2 or MBOAT1 or LCLAT1 or AGPAT1. PMID 16620771. KEGG R02241. Closed in the default model.
- 1-acylglycerol-3P pool + acyl-CoA pool → CoA + phosphatidate-LD-PS pool in the cytosol. MAR00591 (EC 2.3.1.51), encoded by ABHD5 or AGPAT4 or MBOAT2 or AGPAT5 or AGPAT3 or AGPAT2 or MBOAT1 or LCLAT1 or AGPAT1. PMID 16620771. KEGG R02241.
- 1-acylglycerol-3P pool + acyl-CoA pool → CoA + phosphatidate-LD-PI pool in the cytosol. MAR00592 (EC 2.3.1.51), encoded by ABHD5 or AGPAT4 or MBOAT2 or AGPAT5 or AGPAT3 or AGPAT2 or MBOAT1 or LCLAT1 or AGPAT1. PMID 16620771. KEGG R02241. Closed in the default model.
- H2O + phosphatidate-LD-PI pool → 1,2-diacylglycerol-LD-PI pool + Pi in the cytosol. MAR00600 (EC 3.1.3.4), encoded by PLPP1 or LPIN2 or PLPPR2 or PLPPR4 or PLPPR3 or LPIN3 or LPIN1 or PLPP2 or PLPP5 or PLPP3 or PLPP4. PMID 8403799, 9370313. KEGG R02239. Closed in the default model.
- CDP-diacylglycerol-LD-PI pool + PPi ⇌ CTP + H+ + phosphatidate-LD-PI pool in the cytosol. MAR00607 (EC 2.7.7.41), encoded by CDS2 or CDS1. PMID 1330695, 9370329. KEGG R01799.
- CTP + H+ + phosphatidate-LD-PI pool → CDP-diacylglycerol-LD-PI pool + PPi in the cytosol. Phosphatidate Cytidylyltransferase (EC 2.7.7.41), encoded by CDS2 or CDS1. MetaNetX MNXR96563. Closed in the default model.
- CDP-diacylglycerol-LD-PI pool + inositol → CMP + H+ + PI pool in the cytosol. MAR00610 (EC 2.7.8.11), encoded by CDIPT. PMID 9370331. KEGG R01802; MetaNetX MNXR96527.
- 1-acylglycerol-3P pool + acyl-CoA pool → CoA + phosphatidate-LD-SM pool in the cytosol. MAR00593 (EC 2.3.1.51), encoded by ABHD5 or AGPAT4 or MBOAT2 or AGPAT5 or AGPAT3 or AGPAT2 or MBOAT1 or LCLAT1 or AGPAT1. PMID 16620771. KEGG R02241.
- H2O + phosphatidate-LD-SM pool → 1,2-diacylglycerol-LD-SM pool + Pi in the cytosol. MAR00601 (EC 3.1.3.4), encoded by PLPP1 or LPIN2 or PLPPR2 or PLPPR4 or PLPPR3 or LPIN3 or LPIN1 or PLPP2 or PLPP5 or PLPP3 or PLPP4. PMID 8403799, 9370313. KEGG R02239.
- 1-acylglycerol-3P-bile-PC pool + acyl-CoA-bile-PC pool → CoA + phosphatidate-bile-PC pool in the cytosol. MAR00594 (EC 2.3.1.51), encoded by ABHD5 or AGPAT4 or MBOAT2 or AGPAT5 or AGPAT3 or AGPAT2 or MBOAT1 or LCLAT1 or AGPAT1. PMID 16620771. KEGG R02241. Closed in the default model.
- H2O + phosphatidate-bile-PC pool → 1,2-diacylglycerol-bile-PC pool + Pi in the cytosol. MAR00602 (EC 3.1.3.4), encoded by PLPP1 or LPIN2 or PLPPR2 or PLPPR4 or PLPPR3 or LPIN3 or LPIN1 or PLPP2 or PLPP5 or PLPP3 or PLPP4. PMID 15258914, 17463059. KEGG R02239. Closed in the default model.
- CDP-diacylglycerol-LD-PI pool + inositol → CMP + H+ + PI pool in the endoplasmic reticulum. MAR00613 (EC 2.7.8.11), encoded by CDIPT. PMID 9370331. KEGG R01802.
- NADP+ + 1-acylglycerol-3P pool ⇌ acylglycerone-phosphate + H+ + NADPH in the cytosol. MAR07591 (EC 1.1.1.2), encoded by AKR1A1. PMID 7669785. KEGG R02756.
- acylglycerone-phosphate + Hydroxy Alkyl Chain → alkyl-glycerone-3-phosphate + H+ + fatty acid pool in the peroxisome. MAR07594 (EC 2.5.1.26), encoded by AGPS. KEGG R04311; MetaNetX MNXR108801, MNXR95614.
- 2-acetyl-1-alkyl-sn-glycero-3-phosphocholine + H2O → 1-organyl-2-lyso-sn-glycero-3-phosphocholine + acetate + H+ in the extracellular. MAR07612 (EC 3.1.1.47), encoded by PLA2G7. KEGG R04452; MetaNetX MNXR102323, MNXR108896. Closed in the default model.
- ATP + glycerone → ADP + DHAP + H+ in the extracellular. MAR07755 (EC 2.7.1.29), encoded by TKFC. KEGG R01011; MetaNetX MNXR97361.
- acetylcholine + CoA → acetyl-CoA + choline in the nucleus. MAR08362 (EC 2.3.1.6), encoded by CHAT. Rhea 18824, 18821; KEGG R01023; MetaNetX MNXR96685. Closed in the default model.
- acetylcholine + H2O → acetate + choline + H+ in the extracellular. MAR08421 (EC 3.1.1.7, 3.1.1.8), encoded by ACHE or BCHE. Rhea 17562, 17561; KEGG R01026; MetaNetX MNXR95261. Closed in the default model.
- 2-acetyl-1-alkyl-sn-glycero-3-phosphocholine + H2O → 1-alkyl-2-lysoglycerol-3-phosphocholine + acetate + H+ in the extracellular. MAR08519 (EC 3.1.1.47), encoded by PLA2G7. KEGG R04452; MetaNetX MNXR102323. Closed in the default model.
- 1-radyl-2-acyl-sn-glycero-3-phosphocholine + H2O → 1-alkyl-2-lysoglycerol-3-phosphocholine + H+ + fatty acid pool in the cytosol. MAR08522, no gene assigned. MetaNetX MNXR102877. Closed in the default model.
- 1-alkyl-2-lysoglycerol-3-phosphocholine + acetyl-CoA → 2-acetyl-1-alkyl-sn-glycero-3-phosphocholine + CoA in the cytosol. MAR08521, encoded by LPCAT2 or LPCAT1 or LPCAT4. KEGG R03437; MetaNetX MNXR102325. Closed in the default model.
- 2-acetyl-1-alkyl-sn-glycero-3-phosphocholine + H2O → 1-organyl-2-lyso-sn-glycero-3-phosphocholine + acetate + H+ in the cytosol. MAR07611 (EC 3.1.1.47), encoded by PAFAH1B1 or PAFAH1B3 or PAFAH2 or ASPG or PAFAH1B2. KEGG R04452; MetaNetX MNXR102323, MNXR108896. Closed in the default model.
- 1-organyl-2-lyso-sn-glycero-3-phosphocholine + acetyl-CoA → 2-acetyl-1-alkyl-sn-glycero-3-phosphocholine + CoA in the cytosol. MAR07613 (EC 2.3.1.67), encoded by LPCAT2 or LPCAT1. KEGG R03437; MetaNetX MNXR102325, MNXR108169. Closed in the default model.
- 2-acetyl-1-alkyl-sn-glycero-3-phosphocholine + H2O → 1-alkyl-2-lysoglycerol-3-phosphocholine + acetate + H+ in the cytosol. MAR08518 (EC 3.1.1.47), encoded by PAFAH1B1 or PAFAH1B3 or PAFAH2 or ASPG or PAFAH1B2. KEGG R04452; MetaNetX MNXR102323. Closed in the default model.
- 1-alkyl-2-lysoglycerol-3-phosphocholine + H2O → choline + H+ + 1-Alkyl-Sn-Glycerol 3-Phosphate in the cytosol. RE3378C (EC 1.14.14.1), no gene assigned. Closed in the default model.
- acetyl-CoA + 1-Alkyl-Sn-Glycerol 3-Phosphate ⇌ CoA + 1-Alkyl-2-Acetyl-Sn-Glycerol 3-Phosphate in the cytosol. RE3039C, no gene assigned.
- H2O + 1-Alkyl-2-Acetyl-Sn-Glycerol 3-Phosphate ⇌ 1-alkyl-2-acetyl-sn-glycerol + Pi in the cytosol. Alkylacetylglycerophosphatase (EC 3.1.3.59), no gene assigned. PMID 8786821.
- H2O + PC-LD pool → choline + H+ + phosphatidate-LD-PC pool in the Golgi apparatus. MAR08523 (EC 3.1.4.4), encoded by PLD1 or PLD3 or PLD2 or PLD4. KEGG R01310; MetaNetX MNXR102408. Closed in the default model.
- CTP + H+ + phosphatidate-LD-PI pool → PPi + CDP-diacylglycerol-LD-PI pool in the mitochondria. Phosphatidate Cytidylyltransferase (EC 2.7.7.41), encoded by CDS2 or CDS1. MetaNetX MNXR96563. Closed in the default model.
- 1,2-diacylglycerol-LD-TAG pool + ATP → ADP + H+ + phosphatidate-LD-TAG pool in the nucleus. Diacylglycerol Phosphate Kinase (Homo Sapiens) (EC 2.7.1.107), encoded by DGKZ or DGKI. MetaNetX MNXR97113. Closed in the default model.
- PE-LD pool + 3 SAM → 3 H+ + PC-LD pool + 3 SAH in the endoplasmic reticulum. Phosphatidylethanolamine N-Methyltransferase (EC 2.1.1.17), encoded by PEMT. PMID 9989271. MetaNetX MNXR102503.
- H2O + PC-LD pool → choline + H+ + phosphatidate-LD-PC pool in the endoplasmic reticulum. MAR08525 (EC 3.1.4.4), encoded by PLD1 or PLD3 or PLD2 or PLD4. KEGG R01310; MetaNetX MNXR102408. Closed in the default model.
- H+ + PS-LD pool → CO2 + PE-LD pool in the mitochondria. Phosphatidylserine Decarboxylase (EC 4.1.1.65), encoded by PISD. PMID 15052331, 9370338. MetaNetX MNXR103241. Closed in the default model.
- PE-LD pool + 3 SAM → 3 H+ + 3 SAH + PC-LD pool in the mitochondria. Phosphatidylethanolamine N-Methyltransferase (EC 2.1.1.17), encoded by PEMT. PMID 9989271. MetaNetX MNXR102503.
- H2O + PC-LD pool → choline + H+ + phosphatidate-LD-PC pool in the mitochondria. Choline Phosphatase (EC 3.1.4.4), encoded by PLD1. PMID 11481335, 8530346. MetaNetX MNXR102408. Closed in the default model.
- alkyl-glycerone-3-phosphate + H+ + NADPH → NADP+ + 1-Alkyl-Sn-Glycerol 3-Phosphate in the cytosol. Alcohol Dehydrogenase (NADP+) (EC 1.1.1.2), encoded by AKR1A1. PMID 3615425.

Subsystem: Glycerophospholipid metabolism